Organism: Weissella cibaria
Category: Metabolite Pathway / Metabolic
Propagated by homology from SMP0653507

## Description
The metabolism of 1-Acyl-sn-glycero-3-phosphoethanolamine compounds represents a tightly coordinated sequence of biosynthetic and degradative processes that connect lipid metabolism with central carbon pathways such as glycolysis. The pathway typically begins with the formation of glycerol 3-phosphate, generated through the NADPH-dependent reduction of dihydroxyacetone phosphate (DHAP) by glycerol-3-phosphate dehydrogenase, linking the lipid pathway to glycolytic intermediates. This glycerol 3-phosphate then serves as a foundational scaffold for phospholipid biosynthesis. In the first acylation step, glycerol-3-phosphate acyltransferase transfers an acyl group from a corresponding acyl-CoA (such as lauroyl-, myristoyl-, or palmitoyl-CoA) to the sn-1 position, producing a lysophosphatidic acid (LysoPA) species. A second acyl chain, typically unsaturated, is added at the sn-2 position by 1-acylglycerol-3-phosphate O-acyltransferase, forming a fully acylated phosphatidic acid (PA). This PA is then activated by CDP-diglyceride synthetase using cytidine triphosphate (CTP) to yield CDP-diacylglycerol (CDP-DG), a key intermediate in the biosynthesis of phospholipids. Through the action of phosphatidylserine synthase, L-serine is incorporated to form phosphatidylserine (PS), which is subsequently decarboxylated by phosphatidylserine decarboxylase to produce phosphatidylethanolamine (PE). This PE can then undergo N-acylation of its ethanolamine headgroup, catalyzed by phospholipase A1, which transfers an additional acyl group (often saturated) from an acyl-CoA to form 1-Acyl-sn-glycero-3-phosphoethanolamine (N-acyl-PE). At this point, the N-acyl-PE molecule may function as a membrane-associated signaling or structural lipid. However, it can also be routed back into central metabolism. Glycerophosphoryl diester phosphodiesterase hydrolyzes the compound to yield 1-acyl-sn-glycerol 3-phosphate, ethanolamine, and a proton. The liberated ethanolamine is further catabolized by ethanolamine ammonia-lyase, which converts it into acetaldehyde and ammonia. Acetaldehyde is then oxidized by acetaldehyde dehydrogenase in the presence of NAD⁺ and Coenzyme A to form acetyl-CoA, a core metabolic intermediate that feeds directly into the TCA cycle or glycolysis via the acetyl-CoA.

Pathway: 1-Acyl-sn-glycero-3-phosphoglycerol (N-C18:0) metabolism (SMP0700761)